# Cardiolipin Biosynthesis CL(20:3(11Z,14Z,17Z)/20:2(11Z,14Z)/18:4(6Z,9Z,12Z,15Z)/22:5(7Z,10Z,13Z,16Z,19Z)) (SMP0246889)

Organism: Homo sapiens
Category: Metabolite Pathway / Metabolic

## Summary
Cardiolipin (CL) is an important component of the inner mitochondrial membrane where it constitutes about 20% of the total lipid composition. It is essential for the optimal function of numerous enzymes that are involved in mitochondrial energy metabolism (Wikipedia). Cardiolipin biosynthesis occurs mainly in the mitochondria, but there also exists an alternative synthesis route for CDP-diacylglycerol that takes place in the endoplasmic reticulum. This second route may supplement this pathway. All membrane-localized enzymes are coloured dark green in the image. First, dihydroxyacetone phosphate (or glycerone phosphate) from glycolysis is used by the cytosolic enzyme glycerol-3-phosphate dehydrogenase [NAD(+)] to synthesize sn-glycerol 3-phosphate. Second, the mitochondrial outer membrane enzyme glycerol-3-phosphate acyltransferase esterifies an acyl-group to the sn-1 position of sn-glycerol 3-phosphate to form 1-acyl-sn-glycerol 3-phosphate (lysophosphatidic acid or LPA). Third, the enzyme 1-acyl-sn-glycerol-3-phosphate acyltransferase converts LPA into phosphatidic acid (PA or 1,2-diacyl-sn-glycerol 3-phosphate) by esterifying an acyl-group to the sn-2 position of the glycerol backbone. PA is then transferred to the inner mitochondrial membrane to continue cardiolipin synthesis. Fourth, magnesium-dependent phosphatidate cytidylyltransferase catalyzes the conversion of PA into CDP-diacylglycerol. Fifth, CDP-diacylglycerol--glycerol-3-phosphate 3-phosphatidyltransferase synthesizes phosphatidylglycerophosphate (PGP). Sixth, phosphatidylglycerophosphatase and protein-tyrosine phosphatase dephosphorylates PGP to form phosphatidylglycerol (PG). Last, cardiolipin synthase catalyzes the synthesis of cardiolipin by transferring a phosphatidyl group from a second CDP-diacylglycerol to PG. It requires a divalent metal cation cofactor.

## Reactions among these elements
1. Dihydroxyacetone phosphate + NADH => Glycerol 3-phosphate + NAD; enzyme: Glycerol-3-phosphate dehydrogenase [NAD(+)], cytoplasmic (GPD1)

## Proteins
Glycerol-3-phosphate dehydrogenase [NAD(+)], cytoplasmic (GPD1, P21695); 1-Acyl-sn-glycerol-3-phosphate acyltransferase epsilon (AGPAT5, Q9NUQ2); Phosphatidate cytidylyltransferase 2 (CDS2, O95674); CDP-diacylglycerol--glycerol-3-phosphate 3-phosphatidyltransferase, mitochondrial (PGS1, Q32NB8); Phosphatidylglycerophosphatase and protein-tyrosine phosphatase 1 (PTPMT1, Q8WUK0); Cardiolipin synthase (CRLS1, Q9UJA2); Glycerol-3-phosphate acyltransferase

## Genes in the diagram
GPAM

## Metabolites
Coenzyme A; Cytidine monophosphate; Cytidine triphosphate; Dihydroxyacetone phosphate; Eicosadienoyl-CoA; Eicosatrienoyl-CoA; Glycerol 3-phosphate; Hydrogen Ion; NAD; NADH; PG(16:0/16:0); Phosphate; Pyrophosphate; Water

## References
PMID 16678169, PMID 21173190, PMID 22409430, PMID 18238778, PMID 16460752, PMID 24549054, PMID 7772607, PMID 14702039, PMID 17974005